Path2Models BMID000000142615: Butirosin and neomycin biosynthesis
Organism: Eubacterium rectale M104/1
1 reaction and 1 gene.
The model assigns no subsystems; reactions are grouped by the KEGG pathway of their KEGG reaction, so a group may be only a fragment of its pathway. Arrows are two-way because the pipeline did not curate directions.

reaction | equation | compartment | EC | gene rule | PMID
MNXR2720_i: ATP:D-glucose 6-phosphotransferase | H(+) + beta-D-glucose 6-phosphate(2-) + ADP ⇌ ATP + D-glucopyranose | intracellular | 2.7.1.1, 2.7.1.2 | ERE_11290 | -